Pathway: beta-Lactam resistance - Escherichia coli O104:H4 2011C-3493 (EAEC)
KEGG pathway esl01501
Organism: Escherichia coli O104:H4 2011C-3493 (EAEC) (Prokaryotes > Bacteria > Enterobacteria > Escherichia)
Derived from the reference map by orthology, which does not show that the pathway is active here.
Class: Human Diseases > Drug resistance: antimicrobial

## Interactions and regulation (reference wiring, genes placed by orthology)
  Key: -> activation, -| inhibition, => induced expression, =| repressed expression, --- binding, -+- dissociation, ..> indirect effect, -/- lost interaction, ... state change.
  O3K_16695 [ompF] -> beta-Lactam antibiotics
  beta-Lactam antibiotics -| mrcA; O3K_18415 [mrdA]; O3K_21135 [ftsI]; the complex of O3K_19185 [acrB] + O3K_19180 [acrA] + tolC
  beta-Lactam antibiotics -> ampG; oppB group (oppB, oppD, O3K_14430 [oppA], O3K_13675 [oppA], O3K_14420 [oppC], O3K_14410 [oppF]) (indirect effect)
  oppB group -> O3K_15025 [nagZ] (indirect effect)
  ampG -> O3K_15025 [nagZ] (indirect effect)
  O3K_08370 [ompC] -> beta-Lactam antibiotics
  ampC -| beta-Lactam antibiotics
  O3K_25812 [blaTEM]/O3K_25787 [blaCTX-M] -| beta-Lactam antibiotics

## Genes
  O3K_16695: outer membrane protein F [K09476]
  O3K_08370: outer membrane porin protein C [K09475]
  ampG (O3K_19325): muropeptide transporter [K08218]
  O3K_15025: beta-hexosaminidase [K01207; EC 3.2.1.52]
  ampC (O3K_22880): beta-lactamase/D-alanine carboxypeptidase [K01467; EC 3.5.2.6]
  O3K_14430: oligopeptide ABC transporter substrate-binding protein OppA [K15580]
  O3K_13675: transport periplasmic protein [K15580]
  oppB (O3K_14425): oligopeptide transporter permease [K15581]
  O3K_14420: oligopeptide ABC transporter permease OppC [K15582]
  oppD (O3K_14415): oligopeptide transporter ATP-binding component [K15583]
  O3K_14410: oligopeptide ABC transporter ATP-binding protein OppF [K10823]
  O3K_20290: hypothetical protein [K18148]
  O3K_19180: multidrug efflux system transporter AcrA [K03585]
  O3K_19185: multidrug efflux system protein AcrB [K18138]
  tolC (O3K_03770): outer membrane channel protein [K12340]
  mrcA (O3K_02090): penicillin-binding protein 1a [K05366; EC 2.4.99.28, 3.4.16.4]
  O3K_18415: penicillin-binding protein 2 [K05515; EC 3.4.16.4]
  O3K_21135: peptidoglycan synthase FtsI [K03587; EC 3.4.16.4]
  O3K_25812: beta-lactamase TEM [K18698; EC 3.5.2.6]
  O3K_25787: beta-lactamase [K18767; EC 3.5.2.6]
